# Cardiolipin Biosynthesis CL(22:5(4Z,7Z,10Z,13Z,16Z)/18:1(9Z)/16:1(9Z)/22:6(4Z,7Z,10Z,13Z,16Z,19Z)) (SMP0700599)

Organism: Rattus norvegicus
Category: Metabolite Pathway / Metabolic

## Description
Cardiolipin (CL) is an important component of the inner mitochondrial membrane where it constitutes about 20% of the total lipid composition. It is essential for the optimal function of numerous enzymes that are involved in mitochondrial energy metabolism (Wikipedia). Cardiolipin biosynthesis occurs mainly in the mitochondria, but there also exists an alternative synthesis route for CDP-diacylglycerol that takes place in the endoplasmic reticulum. This second route may supplement this pathway. All membrane-localized enzymes are coloured dark green in the image. First, dihydroxyacetone phosphate (or glycerone phosphate) from glycolysis is used by the cytosolic enzyme glycerol-3-phosphate dehydrogenase [NAD(+)] to synthesize sn-glycerol 3-phosphate. Second, the mitochondrial outer membrane enzyme glycerol-3-phosphate acyltransferase esterifies an acyl-group to the sn-1 position of sn-glycerol 3-phosphate to form 1-acyl-sn-glycerol 3-phosphate (lysophosphatidic acid or LPA). Third, the enzyme 1-acyl-sn-glycerol-3-phosphate acyltransferase converts LPA into phosphatidic acid (PA or 1,2-diacyl-sn-glycerol 3-phosphate) by esterifying an acyl-group to the sn-2 position of the glycerol backbone. PA is then transferred to the inner mitochondrial membrane to continue cardiolipin synthesis. Fourth, magnesium-dependent phosphatidate cytidylyltransferase catalyzes the conversion of PA into CDP-diacylglycerol. Fifth, CDP-diacylglycerol--glycerol-3-phosphate 3-phosphatidyltransferase synthesizes phosphatidylglycerophosphate (PGP). Sixth, phosphatidylglycerophosphatase and protein-tyrosine phosphatase dephosphorylates PGP to form phosphatidylglycerol (PG). Last, cardiolipin synthase catalyzes the synthesis of cardiolipin by transferring a phosphatidyl group from a second CDP-diacylglycerol to PG. It requires a divalent metal cation cofactor.

## References
PMID 15057822, PMID 22673903, PMID 15489334, PMID 15632090